Methanococcus_maripaludis_S2_SEED_model (marichards/methanococcus): Pentose phosphate pathway
Organism: Methanococcus maripaludis S2
5 reactions and 6 genes.
The model file names no subsystems; reactions are grouped by the subsystem or pathway that their identifiers have in BiGG, VMH, KEGG or MetaCyc, so a group may be only a fragment of its pathway.

1. Sedoheptulose-7-phosphate:D-glyceraldehyde-3-phosphate, EC 2.2.1.1
   Glyceraldehyde3-phosphate + Sedoheptulose7-phosphate ⇌ D-Xylulose5-phosphate + ribose-5-phosphate  (cytosol_0)
   Genes: kb|g.575.peg.1113 or kb|g.575.peg.1115

2. ATP:D-ribose-5-phosphate pyrophosphotransferase, EC 2.7.6.1
   ATP + ribose-5-phosphate ⇌ PRPP + AMP  (cytosol_0)
   Genes: kb|g.575.peg.410

3. D-Ribose-5-phosphate ketol-isomerase, EC 5.3.1.6
   ribose-5-phosphate ⇌ D-Ribulose5-phosphate  (cytosol_0)
   Genes: kb|g.575.peg.1189

4. D-Ribulose-5-phosphate 3-epimerase, EC 5.1.3.1
   D-Ribulose5-phosphate ⇌ D-Xylulose5-phosphate  (cytosol_0)
   Genes: kb|g.575.peg.1114

5. Sedoheptulose-7-phosphate:D-glyceraldehyde-3-phosphate, EC 2.2.1.2
   Glyceraldehyde3-phosphate + Sedoheptulose7-phosphate ⇌ D-fructose-6-phosphate + D-Erythrose4-phosphate  (cytosol_0)
   Genes: kb|g.575.peg.1308

Genes: kb|g.575.peg.1113, kb|g.575.peg.1115, kb|g.575.peg.1308, kb|g.575.peg.1114, kb|g.575.peg.410, kb|g.575.peg.1189